# Cardiolipin Biosynthesis CL(18:2(9Z,12Z)/22:6(4Z,7Z,10Z,13Z,16Z,19Z)/14:0/20:2(11Z,14Z)) (PW348414)

Organism: Mus musculus
Category: Metabolic
Propagated by homology from PW257499

## Summary
Cardiolipin (CL) is an important component of the inner mitochondrial membrane where it constitutes about 20% of the total lipid composition. It is essential for the optimal function of numerous enzymes that are involved in mitochondrial energy metabolism (Wikipedia). Cardiolipin biosynthesis occurs mainly in the mitochondria, but there also exists an alternative synthesis route for CDP-diacylglycerol that takes place in the endoplasmic reticulum. This second route may supplement this pathway. All membrane-localized enzymes are coloured dark green in the image. First, dihydroxyacetone phosphate (or glycerone phosphate) from glycolysis is used by the cytosolic enzyme glycerol-3-phosphate dehydrogenase [NAD(+)] to synthesize sn-glycerol 3-phosphate. Second, the mitochondrial outer membrane enzyme glycerol-3-phosphate acyltransferase esterifies an acyl-group to the sn-1 position of sn-glycerol 3-phosphate to form 1-acyl-sn-glycerol 3-phosphate (lysophosphatidic acid or LPA). Third, the enzyme 1-acyl-sn-glycerol-3-phosphate acyltransferase converts LPA into phosphatidic acid (PA or 1,2-diacyl-sn-glycerol 3-phosphate) by esterifying an acyl-group to the sn-2 position of the glycerol backbone. PA is then transferred to the inner mitochondrial membrane to continue cardiolipin synthesis. Fourth, magnesium-dependent phosphatidate cytidylyltransferase catalyzes the conversion of PA into CDP-diacylglycerol. Fifth, CDP-diacylglycerol--glycerol-3-phosphate 3-phosphatidyltransferase synthesizes phosphatidylglycerophosphate (PGP). Sixth, phosphatidylglycerophosphatase and protein-tyrosine phosphatase dephosphorylates PGP to form phosphatidylglycerol (PG). Last, cardiolipin synthase catalyzes the synthesis of cardiolipin by transferring a phosphatidyl group from a second CDP-diacylglycerol to PG. It requires a divalent metal cation cofactor.

## Reactions among these elements
1. Dihydroxyacetone phosphate + NADH => Glycerol 3-phosphate + NAD; enzyme: Glycerol-3-phosphate dehydrogenase [NAD(+)], cytoplasmic (Gpd1)
2. Linoleoyl-CoA + Glycerol 3-phosphate => Coenzyme A + LysoPA(18:2(9Z,12Z)/0:0); enzyme: Glycerol-3-phosphate acyltransferase (Gpam), glycerol-3-phosphate acyltransferase
3. LysoPA(18:2(9Z,12Z)/0:0) + Docosahexaenoyl-CoA => PA(18:2(9Z,12Z)/22:6(4Z,7Z,10Z,13Z,16Z,19Z)) + Coenzyme A; enzyme: 1-Acyl-sn-glycerol-3-phosphate acyltransferase epsilon (Agpat5)
4. Cytidine triphosphate + PA(18:2(9Z,12Z)/22:6(4Z,7Z,10Z,13Z,16Z,19Z)) => Pyrophosphate + CDP-DG(18:2(9Z,12Z)/22:6(4Z,7Z,10Z,13Z,16Z,19Z)); enzyme: Phosphatidate cytidylyltransferase 2 (Cds2)
5. CDP-DG(18:2(9Z,12Z)/22:6(4Z,7Z,10Z,13Z,16Z,19Z)) + Glycerol 3-phosphate => PGP(18:2(9Z,12Z)/22:6(4Z,7Z,10Z,13Z,16Z,19Z)) + Cytidine monophosphate; enzyme: CDP-diacylglycerol--glycerol-3-phosphate 3-phosphatidyltransferase, mitochondrial (Pgs1)

## Proteins
Glycerol-3-phosphate dehydrogenase [NAD(+)], cytoplasmic (Gpd1, P13707); Glycerol-3-phosphate dehydrogenase [NAD(+)], cytoplasmic (Gpd1, Q5DTS5); 1-Acyl-sn-glycerol-3-phosphate acyltransferase epsilon (Agpat5, Q9D1E8); 1-acyl-sn-glycerol-3-phosphate acyltransferase epsilon (Agpat5, Q8CGN6); Phosphatidate cytidylyltransferase 2 (Cds2, Q99L43); Phosphatidate cytidylyltransferase 2 (Cds2, Q6NSU1); CDP-diacylglycerol--glycerol-3-phosphate 3-phosphatidyltransferase, mitochondrial (Pgs1, Q8BHF7); CDP-diacylglycerol--glycerol-3-phosphate 3-phosphatidyltransferase, mitochondrial (Pgs1, Q8R4R7); Phosphatidylglycerophosphatase and protein-tyrosine phosphatase 1 (Ptpmt1, Q66GT5); Phosphatidylglycerophosphatase and protein-tyrosine phosphatase 1 (Ptpmt1, Q9D622); Glycerol-3-phosphate acyltransferase; Cardiolipin synthase

## Genes in the diagram
Gpam, Crls1

## Metabolites
CDP-DG(18:2(9Z,12Z)/22:6(4Z,7Z,10Z,13Z,16Z,19Z)); Coenzyme A; Cytidine monophosphate; Cytidine triphosphate; Dihydroxyacetone phosphate; Docosahexaenoyl-CoA; Glycerol 3-phosphate; Hydrogen Ion; Linoleoyl-CoA; LysoPA(18:2(9Z,12Z)/0:0); NAD; NADH; PA(18:2(9Z,12Z)/22:6(4Z,7Z,10Z,13Z,16Z,19Z)); PG(16:0/16:0); PGP(18:2(9Z,12Z)/22:6(4Z,7Z,10Z,13Z,16Z,19Z)); Phosphate; Pyrophosphate; Water